Pathway: Biosynthesis of secondary metabolites - Persicimonas caeni (part 1 of 3)
KEGG pathway pcay01110
Organism: Persicimonas caeni (Prokaryotes > Bacteria > Deltaproteobacteria > Persicimonas)
Derived from the reference map by orthology, which does not show that the pathway is active here.
Class: Pathway map

Heme biosynthesis, plants and bacteria, glutamate => heme (module M00121, complete in this genome):
Step 1: L-Glutamate <=> L-Glutamyl-tRNA(Glu). tRNA(Glu) + L-Glutamate + ATP <=> L-Glutamyl-tRNA(Glu) + Diphosphate + AMP (R05578, EC 6.1.1.17). Catalysed by glutamyl-tRNA synthetase: gluQ (FRD00_09305), FRD00_27865.
Step 2: L-Glutamyl-tRNA(Glu) <=> (S)-4-Amino-5-oxopentanoate. L-Glutamyl-tRNA(Glu) + NADPH + H+ <=> (S)-4-Amino-5-oxopentanoate + tRNA(Glu) + NADP+ (R04109, EC 1.2.1.70). Catalysed by glutamyl-tRNA reductase: FRD00_26970.
Step 3: (S)-4-Amino-5-oxopentanoate <=> 5-Aminolevulinate. 5-Aminolevulinate <=> (S)-4-Amino-5-oxopentanoate (R02272, EC 5.4.3.8). Catalysed by glutamate-1-semialdehyde 2,1-aminomutase: hemL (FRD00_26885).
Step 4: 5-Aminolevulinate <=> Porphobilinogen. 2 5-Aminolevulinate <=> Porphobilinogen + 2 H2O (R00036, EC 4.2.1.24). Catalysed by porphobilinogen synthase: hemB (FRD00_26895).
Step 5: Porphobilinogen <=> Hydroxymethylbilane. 4 Porphobilinogen + H2O <=> Hydroxymethylbilane + 4 Ammonia (R00084, EC 2.5.1.61). Catalysed by hydroxymethylbilane synthase: hemC (FRD00_26965).
Step 6: Hydroxymethylbilane <=> Uroporphyrinogen III. Hydroxymethylbilane <=> Uroporphyrinogen III + H2O (R03165, EC 4.2.1.75). Catalysed by uroporphyrinogen-III synthase: FRD00_26960.
Step 7: Uroporphyrinogen III <=> Coproporphyrinogen III. Uroporphyrinogen III <=> Coproporphyrinogen III + 4 CO2 (R03197, EC 4.1.1.37). Catalysed by uroporphyrinogen decarboxylase: FRD00_26905.
Step 8: Coproporphyrinogen III <=> Protoporphyrinogen IX. Coproporphyrinogen III + Oxygen <=> Protoporphyrinogen IX + 2 CO2 + 2 H2O (R03220, EC 1.3.3.3). Catalysed by coproporphyrinogen III oxidase: hemF (FRD00_24350). Alternatively: Coproporphyrinogen III + 2 S-Adenosyl-L-methionine <=> Protoporphyrinogen IX + 2 CO2 + 2 L-Methionine + 2 5'-Deoxyadenosine (R06895, EC 1.3.98.3). Catalysed by oxygen-independent coproporphyrinogen III oxidase: hemN (FRD00_06060).
Step 9: Protoporphyrinogen IX => Protoporphyrin. Protoporphyrinogen IX + 3 Oxygen <=> Protoporphyrin + 3 Hydrogen peroxide (R03222, EC 1.3.3.4). Catalysed by protoporphyrinogen/coproporphyrinogen III oxidase: hemG (FRD00_26900). Alternatively: Protoporphyrinogen IX + 3 Quinone <=> Protoporphyrin + 3 Hydroquinone (R09489, EC 1.3.5.3). Catalysed by menaquinone-dependent protoporphyrinogen oxidase: hemG (FRD00_13835). Alternatively: Protoporphyrinogen IX + 3 Acceptor <=> Protoporphyrin + 3 Reduced acceptor (R12605, EC 1.3.99.-). Catalysed by protoporphyrinogen IX oxidase: FRD00_10775.
Step 10: Protoporphyrin <=> Heme. Protoporphyrin + Fe2+ <=> Heme + 2 H+ (R00310, EC 4.98.1.1). Catalysed by protoporphyrin/coproporphyrin ferrochelatase: FRD00_26890.

Tryptophan biosynthesis, chorismate => tryptophan (module M00023, complete in this genome):
Step 1: Chorismate <=> Anthranilate. Chorismate + Ammonia <=> Anthranilate + Pyruvate + H2O (R00985, EC 4.1.3.27). Catalysed by anthranilate synthase component I: FRD00_26920; anthranilate synthase component II: FRD00_26925. Alternatively: Chorismate + L-Glutamine <=> Anthranilate + Pyruvate + L-Glutamate (R00986, EC 4.1.3.27). Catalysed by anthranilate synthase component I: FRD00_26920; anthranilate synthase component II: FRD00_26925.
Step 2: Anthranilate <=> N-(5-Phospho-D-ribosyl)anthranilate. N-(5-Phospho-D-ribosyl)anthranilate + Diphosphate <=> Anthranilate + 5-Phospho-alpha-D-ribose 1-diphosphate (R01073, EC 2.4.2.18). Catalysed by anthranilate phosphoribosyltransferase: trpD (FRD00_26930).
Step 3: N-(5-Phospho-D-ribosyl)anthranilate <=> 1-(2-Carboxyphenylamino)-1-deoxy-D-ribulose 5-phosphate (R03509, EC 5.3.1.24). Catalysed by indole-3-glycerol phosphate synthase / phosphoribosylanthranilate isomerase: trpCF (FRD00_18535), trpCF (FRD00_26935).
Step 4: 1-(2-Carboxyphenylamino)-1-deoxy-D-ribulose 5-phosphate <=> Indoleglycerol phosphate. 1-(2-Carboxyphenylamino)-1-deoxy-D-ribulose 5-phosphate <=> Indoleglycerol phosphate + CO2 + H2O (R03508, EC 4.1.1.48). Catalysed by indole-3-glycerol phosphate synthase / phosphoribosylanthranilate isomerase: trpCF.
Step 5: Indoleglycerol phosphate <=> L-Tryptophan. L-Serine + Indoleglycerol phosphate <=> L-Tryptophan + D-Glyceraldehyde 3-phosphate + H2O (R02722, EC 4.2.1.20). Catalysed by tryptophan synthase alpha chain: trpA (FRD00_26945), trpA (FRD00_27885); tryptophan synthase beta chain: trpB (FRD00_26940), FRD00_27880; tryptophan synthase beta chain: FRD00_23760.

Glyoxylate cycle (module M00012, complete in this genome):
Step 1: Acetyl-CoA + Oxaloacetate <=> Citrate. Citrate + CoA <=> Acetyl-CoA + H2O + Oxaloacetate (R00351, EC 2.3.3.1). Catalysed by citrate synthase: FRD00_01325, FRD00_01330, FRD00_02985.
Step 2: Citrate <=> cis-Aconitate. Citrate <=> cis-Aconitate + H2O (R01325, EC 4.2.1.3). Catalysed by aconitate hydratase: acnA (FRD00_08090), FRD00_13580.
Step 3: cis-Aconitate <=> Isocitrate. Isocitrate <=> cis-Aconitate + H2O (R01900, EC 4.2.1.3). Catalysed by aconitate hydratase: acnA, FRD00_13580.
Step 4: Isocitrate <=> Glyoxylate. Isocitrate <=> Succinate + Glyoxylate (R00479, EC 4.1.3.1). Catalysed by isocitrate/methylisocitrate lyase: aceA (FRD00_06540).
Step 5: Acetyl-CoA + Glyoxylate <=> (S)-Malate. (S)-Malate + CoA <=> Acetyl-CoA + H2O + Glyoxylate (R00472, EC 2.3.3.9). Catalysed by malate synthase: FRD00_06535, FRD00_16655.
Step 6: (S)-Malate <=> Oxaloacetate. (S)-Malate + NAD+ <=> Oxaloacetate + NADH + H+ (R00342, EC 1.1.1.37). Catalysed by malate dehydrogenase: FRD00_08890.

Threonine biosynthesis, aspartate => homoserine => threonine (module M00018, complete in this genome):
Step 1: L-Aspartate <=> 4-Phospho-L-aspartate. ATP + L-Aspartate <=> ADP + 4-Phospho-L-aspartate (R00480, EC 2.7.2.4). Catalysed by aspartate kinase: FRD00_03895; bifunctional aspartokinase / homoserine dehydrogenase 1: thrA (FRD00_08450), thrA (FRD00_09890); bifunctional diaminopimelate decarboxylase / aspartate kinase: FRD00_21630.
Step 2: 4-Phospho-L-aspartate <=> L-Aspartate 4-semialdehyde. L-Aspartate 4-semialdehyde + Orthophosphate + NADP+ <=> 4-Phospho-L-aspartate + NADPH + H+ (R02291, EC 1.2.1.11). Catalysed by aspartate-semialdehyde dehydrogenase: FRD00_14765.
Step 3: L-Aspartate 4-semialdehyde <=> L-Homoserine. L-Homoserine + NAD+ <=> L-Aspartate 4-semialdehyde + NADH + H+ (R01773, EC 1.1.1.3). Catalysed by bifunctional aspartokinase / homoserine dehydrogenase 1: thrA. Alternatively: L-Homoserine + NADP+ <=> L-Aspartate 4-semialdehyde + NADPH + H+ (R01775, EC 1.1.1.3). Catalysed by bifunctional aspartokinase / homoserine dehydrogenase 1: thrA.
Step 4: L-Homoserine <=> O-Phospho-L-homoserine. ATP + L-Homoserine <=> ADP + O-Phospho-L-homoserine (R01771, EC 2.7.1.39). Catalysed by homoserine kinase: FRD00_09895.
Step 5: O-Phospho-L-homoserine <=> L-Threonine. O-Phospho-L-homoserine + H2O <=> L-Threonine + Orthophosphate (R01466, EC 4.2.3.1). Catalysed by threonine synthase: thrC (FRD00_09900).

Lycopene biosynthesis, geranylgeranyl-PP => lycopene (module M00097, complete in this genome):
Step 1: Geranylgeranyl diphosphate <=> Prephytoene diphosphate. 2 Geranylgeranyl diphosphate <=> Diphosphate + Prephytoene diphosphate (R02065, EC 2.5.1.32). Catalysed by 15-cis-phytoene synthase: FRD00_10860.
Step 2: Prephytoene diphosphate <=> 15-cis-Phytoene. Prephytoene diphosphate <=> Diphosphate + 15-cis-Phytoene (R04218, EC 2.5.1.32). Catalysed by 15-cis-phytoene synthase: FRD00_10860.
Step 3: 15-cis-Phytoene <=> 15,9'-dicis-Phytofluene. Reaction R09653. No gene is listed for this step.
Step 4: 15,9'-dicis-Phytofluene <=> 9,15,9'-tricis-zeta-Carotene. Reaction R09654. No gene is listed for this step.
Step 5: 9,15,9'-tricis-zeta-Carotene <=> 9,9'-dicis-zeta-Carotene. Reaction R09655. No gene is listed for this step.
Step 6: 9,9'-dicis-zeta-Carotene <=> 7,9,9'-tricis-Neurosporene. Reaction R09656. No gene is listed for this step.
Step 7: 7,9,9'-tricis-Neurosporene <=> 7,9,7',9'-tetracis-Lycopene. Reaction R09658. No gene is listed for this step.
Step 8: 7,9,7',9'-tetracis-Lycopene <=> Lycopene. Reaction R07512. No gene is listed for this step.
Step 9: From the product of step 2: 15-cis-Phytoene <=> all-trans-Phytofluene. 15-cis-Phytoene + Acceptor <=> all-trans-Phytofluene + Reduced acceptor (R09692, EC 1.3.99.28, 1.3.99.29, 1.3.99.31). Catalysed by phytoene desaturase: FRD00_10865, crtI (FRD00_16100).
Step 10: all-trans-Phytofluene <=> all-trans-zeta-Carotene. all-trans-Phytofluene + Acceptor <=> all-trans-zeta-Carotene + Reduced acceptor (R04787, EC 1.3.99.28, 1.3.99.29, 1.3.99.31). Catalysed by phytoene desaturase: FRD00_10865, crtI.
Step 11: all-trans-zeta-Carotene <=> all-trans-Neurosporene. all-trans-zeta-Carotene + Reduced acceptor + Oxygen <=> all-trans-Neurosporene + 2 H2O + Acceptor (R04798, EC 1.3.99.26, 1.3.99.28, 1.3.99.31). Catalysed by phytoene desaturase: FRD00_10865, crtI.
Step 12: all-trans-Neurosporene <=> Lycopene. all-trans-Neurosporene + Reduced acceptor + Oxygen <=> Lycopene + Acceptor + 2 H2O (R04800, EC 1.3.99.26, 1.3.99.31). Catalysed by phytoene desaturase: FRD00_10865, crtI.

dTDP-L-Rha biosynthesis, Glc-1P => dTDP-L-Rha (module M00793, complete in this genome):
Step 1: D-Glucose 1-phosphate <=> dTDP-glucose. dTTP + D-Glucose 1-phosphate <=> Diphosphate + dTDP-glucose (R02328, EC 2.7.7.24). Catalysed by glucose-1-phosphate thymidylyltransferase: rfbA (FRD00_13310).
Step 2: dTDP-glucose <=> dTDP-4-oxo-6-deoxy-D-glucose. dTDP-glucose <=> dTDP-4-oxo-6-deoxy-D-glucose + H2O (R06513, EC 4.2.1.46). Catalysed by dTDP-glucose 4,6-dehydratase: rfbB (FRD00_13305).
Step 3: dTDP-4-oxo-6-deoxy-D-glucose <=> dTDP-4-dehydro-beta-L-rhamnose (R06514, EC 5.1.3.13). Catalysed by dTDP-4-dehydrorhamnose 3,5-epimerase: rfbC (FRD00_13300).
Step 4: dTDP-4-dehydro-beta-L-rhamnose <=> dTDP-L-rhamnose. dTDP-L-rhamnose + NADP+ <=> dTDP-4-dehydro-beta-L-rhamnose + NADPH + H+ (R02777, EC 1.1.1.133). Catalysed by dTDP-4-dehydrorhamnose reductase: rfbD (FRD00_13285).

C10-C20 isoprenoid biosynthesis, bacteria (module M00364, complete in this genome):
Step 1: Dimethylallyl diphosphate + Isopentenyl diphosphate <=> Geranyl diphosphate. Dimethylallyl diphosphate + Isopentenyl diphosphate <=> Diphosphate + Geranyl diphosphate (R01658, EC 2.5.1.1). Catalysed by geranylgeranyl diphosphate synthase, type I: FRD00_18110.
Step 2: Geranyl diphosphate + Isopentenyl diphosphate <=> trans,trans-Farnesyl diphosphate. Geranyl diphosphate + Isopentenyl diphosphate <=> Diphosphate + trans,trans-Farnesyl diphosphate (R02003, EC 2.5.1.10). Catalysed by geranylgeranyl diphosphate synthase, type I: FRD00_18110.
Step 3: trans,trans-Farnesyl diphosphate + Isopentenyl diphosphate <=> Geranylgeranyl diphosphate. trans,trans-Farnesyl diphosphate + Isopentenyl diphosphate <=> Diphosphate + Geranylgeranyl diphosphate (R02061, EC 2.5.1.29). Catalysed by geranylgeranyl diphosphate synthase, type I: FRD00_18110.

Cysteine biosynthesis, serine => cysteine (module M00021, complete in this genome):
Step 1: L-Serine <=> O-Acetyl-L-serine. L-Serine + Acetyl-CoA <=> O-Acetyl-L-serine + CoA (R00586, EC 2.3.1.30). Catalysed by serine O-acetyltransferase: cysE (FRD00_22320).
Step 2: O-Acetyl-L-serine + Hydrogen sulfide <=> L-Cysteine. O-Acetyl-L-serine + Hydrogen sulfide <=> L-Cysteine + Acetate (R00897, EC 2.5.1.47). Catalysed by cysteine synthase: cysK (FRD00_22315), FRD00_25645.

Riboflavin biosynthesis, plants and bacteria, GTP => riboflavin/FMN/FAD (module M00125, partly present):
Step 1: GTP <=> 2,5-Diamino-6-(5-phospho-D-ribosylamino)pyrimidin-4(3H)-one. GTP + 4 H2O <=> Formate + 2,5-Diamino-6-(5-phospho-D-ribosylamino)pyrimidin-4(3H)-one + 2 Orthophosphate (R00425, EC 3.5.4.25). Catalysed by GTP cyclohydrolase II: ribA (FRD00_08325); 3,4-dihydroxy 2-butanone 4-phosphate synthase / GTP cyclohydrolase II: ribA (FRD00_08325), ribB (FRD00_24395).
Step 2: 2,5-Diamino-6-(5-phospho-D-ribosylamino)pyrimidin-4(3H)-one <=> 5-Amino-6-(5'-phosphoribosylamino)uracil. 2,5-Diamino-6-(5-phospho-D-ribosylamino)pyrimidin-4(3H)-one + H2O <=> 5-Amino-6-(5'-phosphoribosylamino)uracil + Ammonia (R03459, EC 3.5.4.26). Catalysed by diaminohydroxyphosphoribosylaminopyrimidine deaminase / 5-amino-6-(5-phosphoribosylamino)uracil reductase: ribD (FRD00_24385).
Step 3: 5-Amino-6-(5'-phosphoribosylamino)uracil <=> 5-Amino-6-(5'-phospho-D-ribitylamino)uracil. 5-Amino-6-(5'-phospho-D-ribitylamino)uracil + NADP+ <=> 5-Amino-6-(5'-phosphoribosylamino)uracil + NADPH + H+ (R03458, EC 1.1.1.193). Catalysed by diaminohydroxyphosphoribosylaminopyrimidine deaminase / 5-amino-6-(5-phosphoribosylamino)uracil reductase: ribD.
Step 4: 5-Amino-6-(5'-phospho-D-ribitylamino)uracil <=> 5-Amino-6-(1-D-ribitylamino)uracil. Reaction R07280. No gene is listed for this step.
Step 5: New starting compound: D-Ribulose 5-phosphate <=> L-3,4-Dihydroxybutan-2-one 4-phosphate. D-Ribulose 5-phosphate <=> L-3,4-Dihydroxybutan-2-one 4-phosphate + Formate (R07281, EC 4.1.99.12). Catalysed by 3,4-dihydroxy 2-butanone 4-phosphate synthase / GTP cyclohydrolase II: ribA, ribB.
Step 6: 5-Amino-6-(1-D-ribitylamino)uracil + L-3,4-Dihydroxybutan-2-one 4-phosphate <=> 6,7-Dimethyl-8-(D-ribityl)lumazine. 5-Amino-6-(1-D-ribitylamino)uracil + L-3,4-Dihydroxybutan-2-one 4-phosphate <=> 6,7-Dimethyl-8-(D-ribityl)lumazine + 2 H2O + Orthophosphate (R04457, EC 2.5.1.78). Catalysed by 6,7-dimethyl-8-ribityllumazine synthase: FRD00_24400.
Step 7: 6,7-Dimethyl-8-(D-ribityl)lumazine <=> Riboflavin. 2 6,7-Dimethyl-8-(D-ribityl)lumazine <=> Riboflavin + 5-Amino-6-(1-D-ribitylamino)uracil (R00066, EC 2.5.1.9). Catalysed by riboflavin synthase: FRD00_24390.
Step 8: Riboflavin <=> FMN. ATP + Riboflavin <=> ADP + FMN (R00549, EC 2.7.1.26). Catalysed by riboflavin kinase / FMN adenylyltransferase: FRD00_18900.
Step 9: FMN <=> FAD. ATP + FMN <=> Diphosphate + FAD (R00161, EC 2.7.7.2). Catalysed by riboflavin kinase / FMN adenylyltransferase: FRD00_18900.

Menaquinone biosynthesis, chorismate (+ polyprenyl-PP) => menaquinol (module M00116, partly present):
Step 1: Chorismate <=> Isochorismate (R01717, EC 5.4.4.2). Catalysed by menaquinone-specific isochorismate synthase: FRD00_27745.
Step 2: Isochorismate <=> 2-Succinyl-5-enolpyruvyl-6-hydroxy-3-cyclohexene-1-carboxylate. Isochorismate + 2-Oxoglutarate <=> 2-Succinyl-5-enolpyruvyl-6-hydroxy-3-cyclohexene-1-carboxylate + CO2 (R08165, EC 2.2.1.9). Catalysed by 2-succinyl-5-enolpyruvyl-6-hydroxy-3-cyclohexene-1-carboxylate synthase: menD (FRD00_27740).
Step 3: 2-Succinyl-5-enolpyruvyl-6-hydroxy-3-cyclohexene-1-carboxylate <=> (1R,6R)-6-Hydroxy-2-succinylcyclohexa-2,4-diene-1-carboxylate. 2-Succinyl-5-enolpyruvyl-6-hydroxy-3-cyclohexene-1-carboxylate <=> (1R,6R)-6-Hydroxy-2-succinylcyclohexa-2,4-diene-1-carboxylate + Pyruvate (R08166, EC 4.2.99.20). Catalysed by 2-succinyl-6-hydroxy-2,4-cyclohexadiene-1-carboxylate synthase: FRD00_22870.
Step 4: (1R,6R)-6-Hydroxy-2-succinylcyclohexa-2,4-diene-1-carboxylate <=> 2-Succinylbenzoate. Reaction R04031. No gene is listed for this step.
Step 5: 2-Succinylbenzoate <=> 2-Succinylbenzoyl-CoA. ATP + 2-Succinylbenzoate + CoA <=> AMP + Diphosphate + 2-Succinylbenzoyl-CoA (R04030, EC 6.2.1.26). Catalysed by o-succinylbenzoate---CoA ligase: menE (FRD00_27725).
Step 6: 2-Succinylbenzoyl-CoA <=> 1,4-Dihydroxy-2-naphthoyl-CoA. 2-Succinylbenzoyl-CoA <=> 1,4-Dihydroxy-2-naphthoyl-CoA + H2O (R07263, EC 4.1.3.36). Catalysed by naphthoate synthase: FRD00_27750.
Step 7: 1,4-Dihydroxy-2-naphthoyl-CoA <=> 1,4-Dihydroxy-2-naphthoate. 1,4-Dihydroxy-2-naphthoyl-CoA + H2O <=> 1,4-Dihydroxy-2-naphthoate + CoA (R07262, EC 3.1.2.28). Catalysed by 1,4-dihydroxy-2-naphthoyl-CoA hydrolase: FRD00_20565.
Step 8: 1,4-Dihydroxy-2-naphthoate + all-trans-Polyprenyl diphosphate <=> Demethylmenaquinol. all-trans-Polyprenyl diphosphate + 1,4-Dihydroxy-2-naphthoate <=> Demethylmenaquinol + Diphosphate + CO2 (R10757, EC 2.5.1.74). Catalysed by 1,4-dihydroxy-2-naphthoate polyprenyltransferase: FRD00_27735.
Step 9: Demethylmenaquinol <=> Menaquinol. Demethylmenaquinol + S-Adenosyl-L-methionine <=> Menaquinol + S-Adenosyl-L-homocysteine (R09736, EC 2.1.1.163). Catalysed by demethylmenaquinone methyltransferase / 2-methoxy-6-polyprenyl-1,4-benzoquinol methylase: ubiE (FRD00_27715).

Lysine biosynthesis, DAP aminotransferase pathway, aspartate => lysine (module M00527, partly present):
Step 1: L-Aspartate <=> 4-Phospho-L-aspartate. Reaction R00480 (FRD00_03895, thrA, FRD00_21630), as in step 1 of module M00018.
Step 2: 4-Phospho-L-aspartate <=> L-Aspartate 4-semialdehyde. Reaction R02291 (FRD00_14765), as in step 2 of module M00018.
Step 3: L-Aspartate 4-semialdehyde <=> (2S,4S)-4-Hydroxy-2,3,4,5-tetrahydrodipicolinate. L-Aspartate 4-semialdehyde + Pyruvate <=> (2S,4S)-4-Hydroxy-2,3,4,5-tetrahydrodipicolinate + H2O (R10147, EC 4.3.3.7). Catalysed by 4-hydroxy-tetrahydrodipicolinate synthase: FRD00_27085.
Step 4: (2S,4S)-4-Hydroxy-2,3,4,5-tetrahydrodipicolinate <=> 2,3,4,5-Tetrahydrodipicolinate. 2,3,4,5-Tetrahydrodipicolinate + NAD+ + H2O <=> (2S,4S)-4-Hydroxy-2,3,4,5-tetrahydrodipicolinate + NADH + H+ (R04198, EC 1.17.1.8). Catalysed by 4-hydroxy-tetrahydrodipicolinate reductase: FRD00_27080. Alternatively: 2,3,4,5-Tetrahydrodipicolinate + NADP+ + H2O <=> (2S,4S)-4-Hydroxy-2,3,4,5-tetrahydrodipicolinate + NADPH + H+ (R04199, EC 1.17.1.8). Catalysed by 4-hydroxy-tetrahydrodipicolinate reductase: FRD00_27080.
Step 5: 2,3,4,5-Tetrahydrodipicolinate <=> LL-2,6-Diaminoheptanedioate. Reaction R07613. No gene is listed for this step.
Step 6: LL-2,6-Diaminoheptanedioate <=> meso-2,6-Diaminoheptanedioate (R02735, EC 5.1.1.7). Catalysed by diaminopimelate epimerase: dapF (FRD00_28845).
Step 7: meso-2,6-Diaminoheptanedioate <=> L-Lysine. meso-2,6-Diaminoheptanedioate <=> L-Lysine + CO2 (R00451, EC 4.1.1.20). Catalysed by diaminopimelate decarboxylase: FRD00_10485; bifunctional diaminopimelate decarboxylase / aspartate kinase: FRD00_21630.

Histidine biosynthesis, PRPP => histidine (module M00026, partly present):
Step 1: 5-Phospho-alpha-D-ribose 1-diphosphate <=> 1-(5-Phospho-D-ribosyl)-ATP. 1-(5-Phospho-D-ribosyl)-ATP + Diphosphate <=> ATP + 5-Phospho-alpha-D-ribose 1-diphosphate (R01071, EC 2.4.2.17). Catalysed by ATP phosphoribosyltransferase: hisG (FRD00_26235), hisG (FRD00_29615); ATP phosphoribosyltransferase regulatory subunit: FRD00_26230.
Step 2: 1-(5-Phospho-D-ribosyl)-ATP <=> Phosphoribosyl-AMP. Reaction R04035. No gene is listed for this step.
Step 3: Phosphoribosyl-AMP <=> 5-(5-Phospho-D-ribosylaminoformimino)-1-(5-phosphoribosyl)-imidazole-4-carboxamide. Reaction R04037. No gene is listed for this step.
Step 4: 5-(5-Phospho-D-ribosylaminoformimino)-1-(5-phosphoribosyl)-imidazole-4-carboxamide <=> N-(5'-Phospho-D-1'-ribulosylformimino)-5-amino-1-(5''-phospho-D-ribosyl)-4-imidazolecarboxamide. Reaction R04640. No gene is listed for this step.
Step 5: N-(5'-Phospho-D-1'-ribulosylformimino)-5-amino-1-(5''-phospho-D-ribosyl)-4-imidazolecarboxamide <=> D-erythro-1-(Imidazol-4-yl)glycerol 3-phosphate. N-(5'-Phospho-D-1'-ribulosylformimino)-5-amino-1-(5''-phospho-D-ribosyl)-4-imidazolecarboxamide + L-Glutamine <=> D-erythro-1-(Imidazol-4-yl)glycerol 3-phosphate + 1-(5'-Phosphoribosyl)-5-amino-4-imidazolecarboxamide + L-Glutamate (R04558, EC 4.3.2.10). Catalysed by imidazole glycerol-phosphate synthase subunit HisF: hisF (FRD00_29595); imidazole glycerol-phosphate synthase subunit HisH: hisH (FRD00_29600).
Step 6: D-erythro-1-(Imidazol-4-yl)glycerol 3-phosphate <=> 3-(Imidazol-4-yl)-2-oxopropyl phosphate. D-erythro-1-(Imidazol-4-yl)glycerol 3-phosphate <=> 3-(Imidazol-4-yl)-2-oxopropyl phosphate + H2O (R03457, EC 4.2.1.19). Catalysed by imidazoleglycerol-phosphate dehydratase: hisB (FRD00_29605).
Step 7: 3-(Imidazol-4-yl)-2-oxopropyl phosphate <=> L-Histidinol phosphate. L-Histidinol phosphate + 2-Oxoglutarate <=> 3-(Imidazol-4-yl)-2-oxopropyl phosphate + L-Glutamate (R03243, EC 2.6.1.9). Catalysed by histidinol-phosphate aminotransferase: hisC (FRD00_09595), FRD00_25825, FRD00_29610.
Step 8: L-Histidinol phosphate <=> L-Histidinol. Reaction R03013. No gene is listed for this step.
Step 9: L-Histidinol <=> L-Histidinal. L-Histidinol + NAD+ <=> L-Histidinal + NADH + H+ (R03012, EC 1.1.1.23). Catalysed by histidinol dehydrogenase: hisD (FRD00_29585).
Step 10: L-Histidinal <=> L-Histidine. L-Histidinal + H2O + NAD+ <=> L-Histidine + NADH + H+ (R01163, EC 1.1.1.23). Catalysed by histidinol dehydrogenase: hisD.

C5 isoprenoid biosynthesis, mevalonate pathway (module M00095, partly present):
Step 1: Acetyl-CoA <=> Acetoacetyl-CoA. 2 Acetyl-CoA <=> CoA + Acetoacetyl-CoA (R00238, EC 2.3.1.16, 2.3.1.9). Catalysed by acetyl-CoA C-acetyltransferase: FRD00_21745; acetyl-CoA acyltransferase: FRD00_04305, FRD00_05585, FRD00_08315, FRD00_09625.
Step 2: Acetoacetyl-CoA + Acetyl-CoA <=> (S)-3-Hydroxy-3-methylglutaryl-CoA. Reaction R01978. No gene is listed for this step.
Step 3: (S)-3-Hydroxy-3-methylglutaryl-CoA <=> (R)-Mevalonate. Reaction R02082. No gene is listed for this step.
Step 4: (R)-Mevalonate <=> (R)-5-Phosphomevalonate. ATP + (R)-Mevalonate <=> ADP + (R)-5-Phosphomevalonate (R02245, EC 2.7.1.36). Catalysed by mevalonate kinase: mvk (FRD00_21700).
Step 5: (R)-5-Phosphomevalonate <=> (R)-5-Diphosphomevalonate. ATP + (R)-5-Phosphomevalonate <=> ADP + (R)-5-Diphosphomevalonate (R03245, EC 2.7.4.2). Catalysed by phosphomevalonate kinase: FRD00_21690.
Step 6: (R)-5-Diphosphomevalonate <=> Isopentenyl diphosphate. ATP + (R)-5-Diphosphomevalonate <=> ADP + Orthophosphate + Isopentenyl diphosphate + CO2 (R01121, EC 4.1.1.33). Catalysed by diphosphomevalonate decarboxylase: mvaD (FRD00_21695).
Step 7: Isopentenyl diphosphate <=> Dimethylallyl diphosphate (R01123, EC 5.3.3.2). Catalysed by isopentenyl-diphosphate Delta-isomerase: FRD00_29105.

Trehalose biosynthesis, D-glucose-1P => trehalose (module M00565, partly present):
Step 1: D-Glucose 1-phosphate <=> ADP-glucose. ATP + D-Glucose 1-phosphate <=> Diphosphate + ADP-glucose (R00948, EC 2.7.7.27). Catalysed by glucose-1-phosphate adenylyltransferase: glgC (FRD00_04950).
Step 2: ADP-glucose <=> Amylose. ADP-glucose + Amylose <=> ADP + Amylose (R02421, EC 2.4.1.21). Catalysed by starch synthase: glgA (FRD00_02940).
Step 3: Amylose <=> Starch (R02110, EC 2.4.1.18). Catalysed by 1,4-alpha-glucan branching enzyme: glgB (FRD00_29305).
Step 4: Starch <=> Maltodextrin. Reaction R11261. No gene is listed for this step.
Step 5: Maltodextrin <=> 1-alpha-D-[(1->4)-alpha-D-Glucosyl](n-1)-alpha-D-glucopyranoside (R01824, EC 5.4.99.15). Catalysed by (1->4)-alpha-D-glucan 1-alpha-D-glucosylmutase: treY (FRD00_29320).
Step 6: 1-alpha-D-[(1->4)-alpha-D-Glucosyl](n-1)-alpha-D-glucopyranoside <=> alpha,alpha-Trehalose. 1-alpha-D-[(1->4)-alpha-D-Glucosyl](n-1)-alpha-D-glucopyranoside + H2O <=> alpha,alpha-Trehalose + Maltodextrin (R11256, EC 3.2.1.141). Catalysed by maltooligosyltrehalose trehalohydrolase: treZ (FRD00_29310).

Ornithine-ammonia cycle (module M00978, partly present):
Step 1: Ammonia <=> L-Glutamine. ATP + L-Glutamate + Ammonia <=> ADP + Orthophosphate + L-Glutamine (R00253, EC 6.3.1.2). Catalysed by glutamine synthetase: glnA (FRD00_27050).
Step 2: L-Glutamine <=> Carbamoyl phosphate. 2 ATP + L-Glutamine + HCO3- + H2O <=> 2 ADP + Orthophosphate + L-Glutamate + Carbamoyl phosphate (R00575, EC 6.3.5.5). Catalysed by carbamoyl-phosphate synthase large subunit: carB (FRD00_29205); carbamoyl-phosphate synthase small subunit: carA (FRD00_27350).
Step 3: Carbamoyl phosphate <=> L-Citrulline. Reaction R01398. No gene is listed for this step.
Step 4: L-Citrulline <=> N-(L-Arginino)succinate. ATP + L-Citrulline + L-Aspartate <=> AMP + Diphosphate + N-(L-Arginino)succinate (R01954, EC 6.3.4.5). Catalysed by argininosuccinate synthase: FRD00_19425.
Step 5: N-(L-Arginino)succinate <=> L-Arginine. N-(L-Arginino)succinate <=> Fumarate + L-Arginine (R01086, EC 4.3.2.1). Catalysed by argininosuccinate lyase: argH (FRD00_19445).
Step 6: L-Arginine <=> CO2 + Ammonia. L-Arginine + 2 H2O <=> L-Ornithine + CO2 + 2 Ammonia (R13308, EC 3.5.3.27). Catalysed by arginine dihydrolase: FRD00_10315, FRD00_27185.

Pantothenate biosynthesis, valine/L-aspartate => pantothenate (module M00119, partly present):
Step 1: L-Valine <=> 3-Methyl-2-oxobutanoic acid. L-Valine + 2-Oxoglutarate <=> 3-Methyl-2-oxobutanoic acid + L-Glutamate (R01214, EC 2.6.1.42). Catalysed by branched-chain amino acid aminotransferase: FRD00_21950.
Step 2: 3-Methyl-2-oxobutanoic acid <=> 2-Dehydropantoate. 5,10-Methylenetetrahydrofolate + 3-Methyl-2-oxobutanoic acid + H2O <=> Tetrahydrofolate + 2-Dehydropantoate (R01226, EC 2.1.2.11). Catalysed by 3-methyl-2-oxobutanoate hydroxymethyltransferase: panB (FRD00_18540).
Step 3: 2-Dehydropantoate <=> (R)-Pantoate. Reaction R02472. No gene is listed for this step.
Step 4: New starting compound: L-Aspartate <=> beta-Alanine. L-Aspartate <=> beta-Alanine + CO2 (R00489, EC 4.1.1.11). Catalysed by aspartate 1-decarboxylase: FRD00_12780.
Step 5: (R)-Pantoate + beta-Alanine <=> Pantothenate. ATP + (R)-Pantoate + beta-Alanine <=> AMP + Diphosphate + Pantothenate (R02473, EC 6.3.2.1). Catalysed by pantoate--beta-alanine ligase: FRD00_18550.

Spirilloxanthin biosynthesis, bacteria, lycopene => spirilloxanthin (module M01039, partly present):
Step 1: Lycopene <=> 1-Hydroxy-1,2-dihydrolycopene. Lycopene + H2O <=> 1-Hydroxy-1,2-dihydrolycopene (R07519, EC 4.2.1.131). Catalysed by carotenoid 1,2-hydratase: FRD00_10885.
